4_Group3_ENRICHMENT (AuReMe/MeneVal), a genome-scale metabolic model of an organism or community that the file does not name: subsystems with one or two reactions (part 1 of 4)
The model file names no subsystems; reactions are grouped by the subsystem or pathway that their identifiers have in BiGG, VMH, KEGG or MetaCyc, so a group may be only a fragment of its pathway.

glycerol-3-phosphate shuttle
- glycerone phosphate + H+ + NADH → NAD+ + sn-glycerol 3-phosphate in the cytosol. sn-Glycerol-3-phosphate:NAD+ 2-oxidoreductase, encoded by c4430.

D-malate degradation
- (R)-malate + NAD+ → CO2 + pyruvate + NADH in the cytosol. (R)-Malate:NAD+ oxidoreductase (decarboxylating), encoded by c2207.

superpathway of aromatic compound degradation via 3-oxoadipate
- a quinone + L-quinate → a quinol + 3-dehydroquinate in the cytosol. NAD(P)+-independent quinate dehydrogenase, encoded by c2087.
- a quinone + shikimate → 3-dehydroshikimate + a quinol in the cytosol. SHIKIMATE-PQQ-RXN, encoded by c2087.

indole-3-acetate degradation
- 3 H+ + NAD(P)H + anthranilate + dioxygen → ammonium + CO2 + catechol + NAD(P)+ in the cytosol. Anthranilate,NADH:oxygen oxidoreductase (1,2-hydroxylating,, encoded by c3075.

aerobactin biosynthesis
- dioxygen + L-lysine + NADPH → H2O + N6-hydroxy-L-lysine + NADP+ in the cytosol. L-lysine,NADPH:oxygen oxidoreductase (6-hydroxylating), encoded by c3624.

oxygenic photosynthesis
- 2 a reduced ferredoxin [iron-sulfur] cluster + H+ + NADP+ ⇌ 2 an oxidized ferredoxin [iron-sulfur] cluster + NADPH in the extracellular. Ferredoxin--NADP reductase, encoded by c4876.
- an oxidized ferredoxin [iron-sulfur] cluster [extracellular] + a reduced plastocyanin [cytosol] + hν [cytosol] → a reduced ferredoxin [iron-sulfur] cluster [extracellular] + an oxidized plastocyanin [cytosol]. RXN-15479, encoded by c2067.

L-valine degradation III (oxidative Stickland reaction)
- coenzyme A + 3-methyl-2-oxobutanoate + 2 an oxidized ferredoxin [iron-sulfur] cluster ⇌ CO2 + isobutanoyl-CoA + H+ + 2 a reduced ferredoxin [iron-sulfur] cluster in the cytosol. 2-ketoisovalerate ferredoxin reductase, encoded by c2747.

uracil degradation I (reductive)
- 5,6-dihydrouracil + NADP+ ⇌ uracil + NADPH + H+ in the cytosol. 5,6-Dihydrouracil:NADP+ oxidoreductase, encoded by c2680.
- 5,6-dihydrouracil + H2O ⇌ 3-ureidopropanoate + H+ in the cytosol. 5,6-Dihydrouracil amidohydrolase, encoded by c3451.

anaerobic aromatic compound degradation (Thauera aromatica)
- 2 a reduced ferredoxin [iron-sulfur] cluster + 2 H2O + 2 ATP + benzoyl-CoA → 2 an oxidized ferredoxin [iron-sulfur] cluster + 2 ADP + cyclohex-1,5-diene-1-carbonyl-CoA + 2 phosphate in the cytosol. benzoyl-CoA reductase, encoded by (c5417) or (c5418).

tetrahydropteridine recycling
- NAD(P)H + a 6,7-dihydropteridine + H+ → NAD(P)+ + a 5,6,7,8-tetrahydropteridine in the cytosol. Oxygen-insensitive NAD(P)H nitroreductase, encoded by (c3075) or (c0664).

nitrate reduction IV (dissimilatory)
- 2 a reduced [NapC protein] + nitrate + 2 H+ → 2 an oxidized [NapC protein] + nitrite + H2O in the extracellular. Respiratory nitrate reductase 2, encoded by (c2745) or (c2287) or (c2739) or (c2741) or (c1132) or (c5067) or (c1898) or (c1897) or (c1899) or (c1688) or (c1685) or (c1687) or (c1686) or (c1900) or (c2744) or (c2746) or (c2743).
- 8 H+ + nitrite + 6 a reduced c-type cytochrome → 2 H2O + 6 an oxidized c-type cytochrome + ammonium in the extracellular. Cytochrome c552 precursor, encoded by (c5068) or (c5066) or (c5067).

superpathway of L-methionine biosynthesis (by sulfhydrylation)
- a reduced thioredoxin + 3'-phosphoadenylyl-sulfate → an oxidized thioredoxin + adenosine 3',5'-bisphosphate + 2 H+ + sulfite in the cytosol. Phosphoadenosine phosphosulfate reductase, encoded by (c2485) or (c3321).
- 3 NADPH + sulfite + 5 H+ → 3 H2O + hydrogen sulfide + 3 NADP+ in the cytosol. Sulfite reductase [NADPH], encoded by (c3322) or (c3323).

ascorbate glutathione cycle
- 2 monodehydroascorbate radical → dehydroascorbate + L-ascorbate + 2 H+ in the cytosol. rxn02280, no gene assigned.
- 2 glutathione + dehydroascorbate → glutathione disulfide + L-ascorbate in the cytosol. Glutaredoxin 1, encoded by c0982.

coenzyme B/coenzyme M regeneration I (methanophenazine-dependent)
- dihydromethanophenazine + CoB-CoM heterodisulfide → coenzyme M + coenzyme B + methanophenazine in the cytosol. Coenzyme B:coenzyme M:methanophenazine oxidoreductase, encoded by c0423.

fructose degradation
- β-D-fructofuranose 1-phosphate + ATP → ADP + β-D-fructose 1,6-bisphosphate + H+ in the cytosol. 1-phosphofructokinase, encoded by c2703.

L-lysine degradation V
- L-2-aminoadipate + 2-oxoglutarate ⇌ L-glutamate + 2-oxoadipate in the cytosol. L-2-Aminoadipate:2-oxoglutarate aminotransferase, encoded by (c2831) or (c3210) or (c1863) or (c3224) or (c3828) or (c2148) or (c4134) or (c0688) or (c2548) or (c0853) or (c2916) or (c0189).

L-lysine degradation II (L-pipecolate pathway)
- L-2-aminoadipate + 2-oxoglutarate ⇌ L-glutamate + 2-oxoadipate in the cytosol. L-2-Aminoadipate:2-oxoglutarate aminotransferase, encoded by (c2831) or (c3210) or (c1863) or (c3224) or (c3828) or (c2148) or (c4134) or (c0688) or (c2548) or (c0853) or (c2916) or (c0189).

L-lysine degradation XI (mammalian)
- L-2-aminoadipate + 2-oxoglutarate ⇌ L-glutamate + 2-oxoadipate in the cytosol. L-2-Aminoadipate:2-oxoglutarate aminotransferase, encoded by (c2831) or (c3210) or (c1863) or (c3224) or (c3828) or (c2148) or (c4134) or (c0688) or (c2548) or (c0853) or (c2916) or (c0189).
- NAD+ + 2-oxoadipate + coenzyme A → NADH + CO2 + glutaryl-CoA in the cytosol. Putative 2-oxoglutarate dehydrogenase, encoded by (c0803) or (c0804) or (c5035).

2-methylcitrate cycle I
- (2S,3S)-2-methylcitrate ⇌ cis-2-methylaconitate + H2O in the cytosol. 2-methylcitrate dehydratase, encoded by c0453.

2-oxobutanoate degradation II
- 2 an oxidized ferredoxin [iron-sulfur] cluster + 2-oxobutanoate + coenzyme A ⇌ 2 a reduced ferredoxin [iron-sulfur] cluster + propanoyl-CoA + CO2 + H+ in the cytosol. 2-ketobutyrate synthase, encoded by c2747.

cyclopropane fatty acid (CFA) biosynthesis
- a [phospholipid] cis-olefinic fatty acid + S-adenosyl-L-methionine → S-adenosyl-L-homocysteine + a [phospholipid] fatty acid containing cyclopropane + H+ in the cytosol. Cyclopropane-fatty-acyl-phospholipid synthase, encoded by c2055.

cis-vaccenate biosynthesis
- a palmitoleoyl-[acp] + a malonyl-[acp] + H+ → CO2 + an (11Z)-3-oxooctadec-11-enoyl-[acp] + a soluble [acyl-carrier protein] in the cytosol. (Z)-hexadec-11-enoyl-[acyl-carrier protein]:malonyl-[acyl-carrier protein] C-acyltransferase (decarboxylating), encoded by c1365.

heparan sulfate biosynthesis (late stages)
- UDP-N-acetyl-α-D-glucosamine + a 3-O-[β-D-GlcA-(1→3)-α-D-GlcNAc-(1→4)-β-D-GlcA-(1→3)-β-D-Gal-(1→3)-β-D-Gal-(1→4)-β-D-Xyl]-L-seryl-[protein] → a 3-O-[α-D-GlcNAc-(1→4)-β-D-GlcA-(1→3)-α-D-GlcNAc-(1→4)-β-D-GlcA-(1→3)-β-D-Gal-(1→3)-β-D-Gal-(1→4)-β-D-Xyl]-L-seryl-[protein] + UDP + H+ in the cytosol. UDP-N-acetyl-D-glucosamine:beta-D-glucuronosyl-(1->4)-N-acetyl-alpha-D-glucosaminyl-proteoglycan 4-alpha-N-acetylglucosaminyltransferase, encoded by c1118.

protein O-mannosylation I (yeast)
- a dolichyl phosphate + GDP-α-D-mannose → GDP + a dolichyl β-D-mannosyl phosphate in the cytosol. GDP-Man:DolP mannosyltransferase, encoded by c2799.

dTDP-D-desosamine biosynthesis
- dTDP-viosamine + 2-oxoglutarate ⇌ dTDP-4-dehydro-6-deoxy-α-D-glucopyranose + L-glutamate in the cytosol. dTDP-4-amino-4,6-dideoxy-D-glucose:2-oxoglutarate aminotransferase, encoded by c4711.

Streptomycin biosynthesis
- scyllo-inosose + L-glutamine ⇌ 2-oxoglutaramate + 1-amino-1-deoxy-scyllo-inositol in the cytosol. L-Glutamine:2,4,6/3,5-pentahydroxycyclohexanone aminotransferase, encoded by c2795.

Ubiquinone and other terpenoid-quinone biosynthesis
- 2-oxoglutarate + an aromatic amino acid ⇌ L-glutamate + an aromatic 2-oxo-acid in the cytosol. Aromatic-amino-acid aminotransferase, encoded by c5031.

glycerol degradation V
- NAD+ + glycerol ⇌ dihydroxyacetone + H+ + NADH in the cytosol. Glycerol dehydrogenase, encoded by c4904.
- phosphoenolpyruvate + dihydroxyacetone → pyruvate + glycerone phosphate in the cytosol. Phosphoenolpyruvate:glycerone phosphotransferase, encoded by c1656.

tRNA splicing I
- NAD+ + a 2'-phospho-[ligated tRNA] → ADP ribose 1'',2''-cyclic phosphate + a spliced tRNA + nicotinamide in the cytosol. 2'-phospho-[ligated tRNA]:NAD+ phosphotransferase, encoded by predicted_ECIAI1_4548_vs_AE014075.1.

superpathway of NAD biosynthesis in eukaryotes
- H+ + β-nicotinamide D-ribonucleotide + ATP → NAD+ + diphosphate in the cytosol. ATP:nicotinamide-nucleotide adenylyltransferase, encoded by (c5475) or (c5030).
- nicotinate + ATP + 5-phospho-α-D-ribose 1-diphosphate + H2O → diphosphate + β-nicotinate D-ribonucleotide + ADP + phosphate in the cytosol. Nicotinate phosphoribosyltransferase, encoded by c1073.

poly(ribitol phosphate) wall teichoic acid biosynthesis I (B. subtilis)
- CTP + H+ + sn-glycerol 3-phosphate → diphosphate + CDP-glycerol in the cytosol. Putative glycerol-3-phosphate cytidyltransferase, encoded by c3696.
- D-alanine + a holo [D-alanyl carrier protein] + ATP → AMP + a D-alanyl-[D-alanyl carrier protein] + diphosphate in the cytosol. RXN-18014, encoded by (c2455) or (c2466).

L-selenocysteine biosynthesis II (archaea and eukaryotes)
- H2O + selenide + ATP → selenophosphate + phosphate + AMP in the cytosol. Selenide,water dikinase, encoded by c2167.
- L-serine + a tRNAsec + ATP → an L-seryl-[tRNAsec] + diphosphate + AMP in the cytosol. Seryl-tRNA synthetase, encoded by c1030.

L-selenocysteine biosynthesis I (bacteria)
- selenophosphate + an L-seryl-[tRNAsec] → an L-selenocysteinyl-[tRNAsec] + phosphate in the cytosol. L-seryl-tRNA(Sec) selenium transferase, encoded by c4412.

superpathway of cytosolic glycolysis (plants), pyruvate dehydrogenase and TCA cycle
- 2-oxoglutarate + coenzyme A + NAD+ → CO2 + succinyl-CoA + NADH in the cytosol. 2-oxoglutarate dehydrogenase complex, encoded by (c0803) or (c0804) or (c0145) or (c5032) or (c5035).

ketogenesis
- NAD+ + (R)-3-hydroxybutanoate ⇌ NADH + acetoacetate + H+ in the cytosol. (R)-3-Hydroxybutanoate:NAD+ oxidoreductase, encoded by c1187.

Benzoate degradation
- NADPH + acetoacetyl-CoA + H+ → NADP+ + (S)-3-hydroxybutanoyl-CoA in the cytosol. (S)-3-Hydroxybutanoyl-CoA:NADP+ oxidoreductase, encoded by c2467.
- 3-hydroxy-cis,cis-muconate ⇌ 2-maleylacetate in the cytosol. rxn02746, no gene assigned.

3-oxoadipate degradation
- 3-oxoadipate + succinyl-CoA → 3-oxoadipyl-CoA + succinate in the cytosol. Succinyl-CoA:3-oxoadipate CoA-transferase, encoded by c2764.

mannosylglycerate biosynthesis I
- 2-O-(α-D-mannosyl)-3-phospho-D-glycerate + H2O → phosphate + 2-O-(α-D-mannosyl)-D-glycerate in the cytosol. alpha-D-mannosyl-3-phosphoglycerate phosphohydrolase, encoded by c2373.

pyridoxal 5'-phosphate salvage II (plants)
- pyridoxal 5'-phosphate + H2O → phosphate + pyridoxal in the cytosol. pyridoxal-5'-phosphate phosphohydrolase, encoded by c0562.

acyl carrier protein metabolism
- H2O + all holo-acyl carrier proteins → all apo-acyl carrier proteins + 4'-phosphopantetheine + H+ in the cytosol. Acyl carrier protein phosphodiesterase, encoded by (c0514) or (c1839).
- all apo-acyl carrier proteins + coenzyme A → all holo-acyl carrier proteins + adenosine 3',5'-bisphosphate + H+ in the cytosol. 4'-phosphopantetheinyl transferase acpT, encoded by (c4268) or (c3087) or (c0668).

protein N-glycosylation processing phase (yeast)
- Glc3Man9GlcNAc2-[protein] + H2O → β-D-glucopyranose + Glc2Man9GlcNAc2-[protein] in the cytosol. Glc3Man9NAc2 oligosaccharide glucosidase, encoded by c3838.

chitin degradation I (archaea)
- H2O + chitin → 2 a chitodextrin in the cytosol. Probable bifunctional chitinase/lysozyme precursor, encoded by (c2049) or (c4109).
- H2O + a chitodextrin → N,N'-diacetylchitobiose in the cytosol. Probable bifunctional chitinase/lysozyme precursor, encoded by c4109.

(1,4)-beta-D-xylan degradation
- H2O + a (1→4)-β-D-xylan → a (1->4)-β-D-xylan oligosaccharide in the cytosol. 1,4-beta-xylan xylanohydrolase, encoded by c4641.

N-acetyl-D-galactosamine degradation
- H2O + N-acetyl-D-galactosamine 6-phosphate → acetate + D-galactosamine 6-phosphate in the cytosol. N-acetylglucosamine-6-phosphate deacetylase, encoded by (c0752) or (c3892).
- H2O + D-galactosamine 6-phosphate → ammonium + D-tagatofuranose 6-phosphate in the cytosol. Putative tagatose-6-phosphate ketose/aldose isomerase, encoded by c3893.

arsenate detoxification II (glutaredoxin)
- arsenous acid [cytosol] + H2O [cytosol] + ATP [cytosol] → arsenous acid [extracellular] + phosphate [cytosol] + ADP [cytosol] + H+ [cytosol]. arsenite efflux via ATP hydrolysis, encoded by c1622.

oleandomycin activation/inactivation
- a xenobiotic [cytosol] + ATP [cytosol] + H2O [cytosol] → phosphate [cytosol] + ADP [cytosol] + a xenobiotic [extracellular]. Puromycin efflux  via ABC system, encoded by (c0566) or (c0565).
- glucosyl-oleandomycin [cytosol] + ATP [cytosol] + H2O [cytosol] → glucosyl-oleandomycin [extracellular] + phosphate [cytosol] + ADP [cytosol] + H+ [cytosol]. ATP phosphohydrolase (steroid-exporting), encoded by (c0566) or (c0565).

Aminobenzoate degradation
- H2O + 4-nitrophenyl phosphate → phosphate + 4-nitrophenol + H+ in the cytosol. 4-Nitrophenyl phosphate phosphohydrolase, encoded by c0750.

Ascorbate and aldarate metabolism
- (2S,3S)-2,3-dihydroxy-5-oxohexanedioate → tartronate semialdehyde + pyruvate in the cytosol. 2-dehydro-3-deoxyglucarate aldolase, encoded by (c3881) or (c2787).
- H2O + dehydroascorbate → 2,3-didehydro-L-gulonate in the cytosol. L-Dehydroascorbate lactonohydrolase, no gene assigned.

4-hydroxy-4-methyl-L-glutamate biosynthesis
- 4-hydroxy-4-methyl-2-oxoglutarate ⇌ 2 pyruvate in the cytosol. 4-hydroxy-4-methyl-2-ketoglutarate aldolase, encoded by c3870.

erythro-tetrahydrobiopterin biosynthesis I
- 7,8-dihydroneopterin 3'-triphosphate → (6R)-6-pyruvoyl-5,6,7,8-tetrahydropterin + triphosphate + H+ in the cytosol. Putative 6-pyruvoyl tetrahydrobiopterin synthase, encoded by c3324.

trans-4-hydroxy-L-proline degradation I
- (4R)-4-hydroxy-2-oxoglutarate ⇌ glyoxylate + pyruvate in the cytosol. 4-Hydroxy-2-oxoglutarate glyoxylate-lyase, encoded by c2263.

gamma-glutamyl cycle
- 5-oxo-L-proline + 2 H2O + ATP → H+ + L-glutamate + ADP + phosphate in the cytosol. 5-Oxoproline amidohydrolase (ATP-hydrolysing), encoded by c0792.
- glutathione + a proteinogenic amino acid → L-cysteinylglycine + an α-(γ-L-glutamyl)-L-amino acid in the cytosol. Gamma-glutamyltranspeptidase precursor, encoded by c4236.

glycocholate metabolism (bacteria)
- NAD+ + cholate → NADH + H+ + 3α,12α-dihydroxy-7-oxo-5β-cholan-24-oate in the cytosol. 7-alpha-hydroxysteroid dehydrogenase, encoded by c2011.

biotin biosynthesis II
- L-alanine + pimeloyl-CoA + H+ → coenzyme A + CO2 + (8S)-8-amino-7-oxononanoate in the cytosol. 8-amino-7-oxononanoate synthase, encoded by (c3715) or (c0856).

ethanol degradation I
- NAD+ + ethanol ⇌ NADH + acetaldehyde + H+ in the cytosol. Alcohol dehydrogenase, propanol-preferring, encoded by (c4828) or (c4524) or (c1705) or (c4410) or (c4009) or (c0447) or (c2978) or (c1911) or (c0762) or (c2978 and c4524) or (c0465) or (c0687).
- coenzyme A + acetaldehyde + NAD+ ⇌ acetyl-CoA + NADH + H+ in the cytosol. acetaldehyde:NAD+ oxidoreductase (CoA-acetylating), encoded by (c2980 and c4534) or (c1705).

acetoacetate degradation (to acetyl CoA)
- acetyl-CoA + acetoacetate ⇌ acetoacetyl-CoA + acetate in the cytosol. Putative acetyl-CoA:acetoacetyl-CoA transferase, encoded by c5300.
- 2 acetyl-CoA ⇌ acetoacetyl-CoA + coenzyme A in the cytosol. Probable acetyl-CoA acetyltransferase, encoded by (c4792) or (c2767) or (c2887) or (c3441).

jadomycin biosynthesis
- ATP + hydrogencarbonate + acetyl-CoA → phosphate + ADP + malonyl-CoA + H+ in the cytosol. Biotin carboxyl carrier protein of acetyl-CoA carboxylase, encoded by (c0223) or (c2861) or (c4012) or (c4011).

phosphate acquisition
- H2O + a phosphate monoester → phosphate + an alcohol in the cytosol. Acid phosphatase surE, encoded by (c1121) or (c5045) or (c3311).
- H2O + a phosphate monoester → phosphate + an alcohol in the cytosol. Alkaline phosphatase precursor, encoded by (c3320) or (c0490).

L-cysteine biosynthesis I
- acetyl-CoA + L-serine → coenzyme A + O-acetyl-L-serine in the cytosol. Serine acetyltransferase, encoded by c4429.
- O-acetyl-L-serine + hydrogen sulfide → L-cysteine + acetate + H+ in the cytosol. Cysteine synthase A, encoded by (c2955) or (c2948) or (c3036).

alkane biosynthesis I
- a soluble [acyl-carrier protein] + a long-chain fatty acid + ATP → AMP + a long-chain fatty acyl-[acyl-carrier protein] + diphosphate in the cytosol. acyl-ACP synthetase, encoded by c3431.

adenine salvage
- H+ + adenine + H2O → ammonium + hypoxanthine in the cytosol. Probable adenine deaminase, encoded by c4589.

S-adenosyl-L-methionine cycle I
- H2O + S-adenosyl-L-homocysteine → adenine + S-ribosyl-L-homocysteine in the cytosol. MTA/SAH nucleosidase, encoded by c0195.
- S-ribosyl-L-homocysteine → autoinducer 2 + L-homocysteine in the cytosol. S-(5-deoxy-D-ribos-5-yl)-L-homocysteine homocysteine-lyase, encoded by c3244.

adenine and adenosine salvage I
- adenosine + phosphate ⇌ α-D-ribose-1-phosphate + adenine in the cytosol. Purine nucleoside phosphorylase, encoded by c5468.
- adenine + 5-phospho-α-D-ribose 1-diphosphate → diphosphate + AMP in the cytosol. Adenine phosphoribosyltransferase, encoded by c0588.

sulfate activation for sulfonation
- ATP + adenosine 5'-phosphosulfate → 3'-phosphoadenylyl-sulfate + ADP + H+ in the cytosol. Adenylylsulfate kinase, encoded by (c3318) or (c3317).

inosine-5'-phosphate biosynthesis II
- 2 H+ + 5-amino-1-(5-phospho-D-ribosyl)imidazole-4-carboxylate ⇌ 5-amino-1-(5-phospho-β-D-ribosyl)imidazole + CO2 in the cytosol. Phosphoribosylaminoimidazole carboxylase, encoded by (c0636) or (c0637).

superpathway of L-threonine metabolism
- glycine + acetyl-CoA ⇌ coenzyme A + L-2-amino-3-oxobutanoate in the cytosol. 2-amino-3-ketobutyrate coenzyme A ligase, encoded by c4444.

L-alanine degradation I
- L-alanine ⇌ D-alanine in the cytosol. Alanine racemase, catabolic, encoded by (c5028) or (c1639) or (c2014).
- an electron-transfer quinone + H2O + D-alanine → ammonium + pyruvate + an electron-transfer quinol in the cytosol. D-alanine dehydrogenase, encoded by c1638.

trehalose degradation VI (periplasmic)
- α-D-glucopyranose ⇌ β-D-glucopyranose in the cytosol. Aldose 1-epimerase, encoded by (c2185) or (c3066) or (c0832).

D-galactose degradation I (Leloir pathway)
- β-D-galactopyranose ⇌ α-D-galactopyranose in the cytosol. Aldose 1-epimerase, encoded by (c2185) or (c3066) or (c0832).
- UDP-α-D-glucose + α-D-galactose 1-phosphate ⇌ α-D-glucopyranose 1-phosphate + UDP-α-D-galactose in the cytosol. UDPglucose:alpha-D-galactose-1-phosphate uridylyltransferase, encoded by c0834.

bacterial bioluminescence
- dioxygen + a long-chain fatty aldehyde + FMNH2 → FMN + H2O + a long-chain fatty acid + hν + 2 H+ in the cytosol. Vibrio fischeri luciferase, encoded by c3913.
- FMN + NADH + 2 H+ → FMNH2 + NAD+ in the cytosol. FMN reductase, encoded by (c4791) or (c1144) or (c1080) or (c1894).

plasmalogen biosynthesis
- a 1-long-chain acyl-glycerone 3-phosphate + a long-chain fatty alcohol → a long-chain fatty acid + a 1-alkyl-glycerone 3-phosphate + H+ in the cytosol. 1-acyl-glycerone-3-phosphate:long-chain-alcohol O-3-phospho-2-oxopropanyltransferase, encoded by c3331.

allantoin degradation to glyoxylate II
- 2 H+ + allantoate + H2O → ammonium + (S)-ureidoglycine + CO2 in the cytosol. Allantoate amidohydrolase, encoded by c0630.
- (S)-ureidoglycolate + H2O + 2 H+ → CO2 + glyoxylate + 2 ammonium in the cytosol. Ureidoglycolate hydrolase, encoded by c0620.

D-allose degradation
- ATP + D-allopyranose → ADP + aldehydo-D-allose 6-phosphate + H+ in the cytosol. D-allose kinase, encoded by c5090.
- D-allulose 6-phosphate → β-D-fructofuranose 6-phosphate in the cytosol. D-allulose-6-phosphate 3-epimerase, encoded by c5091.

melibiose degradation
- H2O + melibiose → Galactose + D-glucopyranose in the cytosol. Alpha-galactosidase, encoded by (c5124) or (c1174) or (c1920).

ammonia oxidation I (aerobic)
- a reduced unknown two electron carrier + ammonia + dioxygen → hydroxylamine + H2O + an oxidized unknown electron carrier in the cytosol. AMO, encoded by c0794.

adenosine nucleotides degradation III
- AMP + H2O → adenine + D-ribofuranose 5-phosphate in the cytosol. AMP nucleosidase, encoded by c2444.

L-arginine degradation IV (arginine decarboxylase/agmatine deiminase pathway)
- L-arginine + H+ → agmatine + CO2 in the cytosol. Biosynthetic arginine decarboxylase, encoded by (c5122) or (c3524).

parathion degradation
- H2O + parathion → diethylthiophosphate + 4-nitrophenol + 2 H+ in the cytosol. Putative phosphotriesterase-related protein, encoded by (c4149) or (c2495).

L-asparagine biosynthesis II
- ATP + L-aspartate + ammonium → diphosphate + AMP + H+ + L-asparagine in the cytosol. Aspartate--ammonia ligase, encoded by (c0749) or (c4672).

superpathway of L-asparagine biosynthesis
- L-aspartate + ATP + L-glutamine + H2O → AMP + diphosphate + L-asparagine + L-glutamate + H+ in the cytosol. Asparagine synthetase B (glutamine-hydrolyzing), encoded by c0749.

L-asparagine degradation III (mammalian)
- 2-oxoglutarate + L-aspartate ⇌ L-glutamate + oxaloacetate in the cytosol. Aspartate aminotransferase, encoded by (c2831) or (c1070) or (c2916) or (c1863).

L-asparagine degradation I
- L-asparagine + H2O → ammonium + L-aspartate in the cytosol. L-asparaginase I, encoded by (c0913) or (c2171) or (c3543).

superpathway of L-aspartate and L-asparagine biosynthesis
- L-aspartate ⇌ ammonium + fumarate in the cytosol. Aspartate ammonia-lyase, encoded by c5222.

Alanine, aspartate and glutamate metabolism
- L-aspartate → D-aspartate in the cytosol. L-Aspartate racemase, encoded by c3437.
- 2 H2O + NAD+ + (S)-1-pyrroline-5-carboxylate → L-glutamate + H+ + NADH in the cytosol. 1-pyrroline-5-carboxylate dehydrogenase, encoded by c1151.

superpathway of coenzyme A biosynthesis I (bacteria)
- H+ + L-aspartate → CO2 + β-alanine in the cytosol. Aspartate 1-decarboxylase precursor, encoded by c0160.

ATP biosynthesis
- H2O [cytosol] + 3 H+ [cytosol] + ATP [cytosol] ⇌ phosphate [cytosol] + ADP [cytosol] + 4 H+ [extracellular]. Flagellum-specific ATP synthase, encoded by (c2358) or (c4657) or (c4660) or (c4666) or (c4664) or (c4658) or (c4662) or (c4659) or (c3058) or (c4665) or (c0818) or (c4667).

glycine betaine biosynthesis I (Gram-negative bacteria)
- an oxidized unknown electron carrier + choline ⇌ a reduced unknown two electron carrier + betaine aldehyde in the cytosol. Choline dehydrogenase, encoded by c0431.
- H2O + betaine aldehyde + NAD+ ⇌ glycine betaine + 2 H+ + NADH in the cytosol. Putative betaine aldehyde dehydrogenase, encoded by (c0432) or (c1869).

maltose degradation
- phosphate + maltose ⇌ D-glucopyranose + β-D-glucopyranose 1-phosphate in the cytosol. Maltose:orthophosphate 1-beta-D-glucosyltransferase, encoded by c1788.
- β-D-glucopyranose 1-phosphate ⇌ β-D-glucose 6-phosphate in the cytosol. Putative beta-phosphoglucomutase, encoded by c1789.

lactose degradation III
- lactose + H2O → β-D-galactopyranose + D-glucopyranose in the cytosol. Lactase, encoded by c0459.

3-hydroxypropanoate cycle
- hydrogencarbonate + a [biotin carboxyl-carrier-protein dimer]-N6-biotinyl-L-lysine + ATP → phosphate + a [carboxyl-carrier protein dimer]-N6-carboxybiotinyl-L-lysine + ADP + H+ in the cytosol. Biotin carboxylase, encoded by c4012.
- NADPH + 3-oxopropanoate + H+ → NADP+ + 3-hydroxypropanoate in the cytosol. 3-hydroxypropionate dehydrogenase (NADP+), encoded by c1145.

biotin-carboxyl carrier protein assembly
- ATP + a [biotin carboxyl-carrier protein]-L-lysine + biotin → AMP + a [biotin carboxyl-carrier protein]-N6-biotinyl-L-lysine + diphosphate + H+ in the cytosol. Biotin holoenzyme synthetase, encoded by c4932.
- 2 a [biotin carboxyl-carrier protein]-N6-biotinyl-L-lysine → a [biotin carboxyl-carrier-protein dimer]-N6-biotinyl-L-lysine in the cytosol. RXN-7101, no gene assigned.

L-alanine biosynthesis I
- 2-oxoglutarate + L-valine ⇌ L-glutamate + 3-methyl-2-oxobutanoate in the cytosol. Branched-chain amino acid aminotransferase, encoded by c4692.
- pyruvate + L-valine ⇌ 3-methyl-2-oxobutanoate + L-alanine in the cytosol. Valine--pyruvate aminotransferase, encoded by c4393.

Nitrogen metabolism
- carbonic acid ⇌ CO2 + H2O in the cytosol. Carbonic acid hydro-lyase, encoded by (c0044) or (c0155) or (c1664).
- 3 NADH + nitrite + 5 H+ → 2 H2O + ammonium + 3 NAD+ in the cytosol. ammonium-hydroxide:NADP+ oxidoreductase, encoded by (c4142) or (c4141).

4-chlorocatechol degradation
- H2O + cis-dienelactone → H+ + 2-maleylacetate in the cytosol. Putative carboxymethylenebutenolidase, encoded by (c3736) or (c4771).

D-carnitine degradation II
- D-carnitine ⇌ L-carnitine in the cytosol. CARNRACE-RXN, encoded by c0045.

superoxide radicals degradation
- 2 hydrogen peroxide → 2 H2O + dioxygen in the cytosol. Catalase HPII, encoded by (c2131) or (c4900).
- 2 H+ + 2 superoxide → dioxygen + hydrogen peroxide in the cytosol. Superoxide dismutase [Cu-Zn] precursor, encoded by (c2050) or (c4859) or (c2038).

superpathway of pyrimidine ribonucleosides salvage
- ATP + CMP ⇌ ADP + CDP in the cytosol. Cytidylate kinase, encoded by c1048.
- ATP + CDP → ADP + CTP in the cytosol. Nucleoside diphosphate kinase, encoded by c3041.

cellulose biosynthesis
- cellulose + UDP-α-D-glucose → UDP + cellulose in the cytosol. Cellulose synthase catalytic subunit (UDP-forming), encoded by (c4344) or (c4345) or (c4342).

Glycerophospholipid metabolism
- acetyl-CoA + choline ⇌ coenzyme A + acetylcholine in the cytosol. Acetyl-CoA:choline O-acetyltransferase, encoded by c0804.

citrate degradation
- a citryl-holo [citrate lyase acyl-carrier protein] → an acetyl-holo [citrate lyase acyl-carrier protein] + H+ + oxaloacetate in the cytosol. Citrate lyase, encoded by (c0706) or (c0704).
- an acetyl-holo [citrate lyase acyl-carrier protein] + citrate + H+ → acetate + a citryl-holo [citrate lyase acyl-carrier protein] in the cytosol. Citrate lyase, encoded by (c0706) or (c0704).

starch degradation III
- a cyclodextrin + H2O → a maltodextrin in the cytosol. cyclodextrinase, encoded by c0513.

L-methionine biosynthesis II (plants)
- O-phospho-L-homoserine + L-cysteine → phosphate + L-cystathionine in the cytosol. Cystathionine gamma-synthase, encoded by c4892.

superpathway of L-cysteine biosynthesis (fungi)
- L-cystathionine + H2O → pyruvate + L-homocysteine + ammonium in the cytosol. Cystathionine beta-lyase, encoded by (c3407) or (c3742) or (c2014).

pyrimidine nucleobases salvage II
- H+ + cytosine + H2O → ammonium + uracil in the cytosol. Cytosine deaminase, encoded by c0456.

pyrimidine ribonucleosides salvage II
- cytidine + H2O + H+ → ammonium + uridine in the cytosol. Cytidine deaminase, encoded by (c2675) or (c3082).
- uridine + H2O → uracil + D-ribofuranose in the cytosol. Uridine ribohydrolase, encoded by (c2696) or (c0735).

methylglyoxal degradation VI
- (R)-lactate + 2 an oxidized c-type cytochrome → 2 a reduced c-type cytochrome + 2 H+ + pyruvate in the cytosol. (R)-lactate:ferricytochrome-c 2-oxidoreductase, encoded by c2082.
- NADH + (R)-lactaldehyde + H+ → NAD+ + (R)-propane-1,2-diol in the cytosol. Lactaldehyde reductase, encoded by c3367.

2'-deoxy-alpha-D-ribose 1-phosphate degradation
- 2-deoxy-α-D-ribose 1-phosphate ⇌ 2-deoxy-D-ribose 5-phosphate in the cytosol. D-deoxyribose 1,5-phosphomutase, encoded by (c4150) or (c5467).
- 2-deoxy-D-ribose 5-phosphate ⇌ D-glyceraldehyde 3-phosphate + acetaldehyde in the cytosol. Deoxyribose-phosphate aldolase, encoded by (c4827) or (c5465) or (c5466).

D-arabinose degradation I
- D-ribulose 1-phosphate → glycolaldehyde + glycerone phosphate in the cytosol. L-fuculose phosphate aldolase, encoded by (c3368) or (c3299).
- glycolaldehyde + H2O + NAD+ → glycolate + NADH + 2 H+ in the cytosol. glycolaldehyde:NAD+ oxidoreductase, encoded by c1842.

D-arabinose degradation II
- D-Arabinose ⇌ D-ribulose in the cytosol. L-fucose isomerase, encoded by c3371.

D-galactonate degradation
- ATP + 2-dehydro-3-deoxy-D-galactonate → ADP + 2-dehydro-3-deoxy-D-galactonate 6-phosphate + H+ in the cytosol. 2-dehydro-3-deoxygalactonokinase, encoded by (c4778) or (c4615).
- 2-dehydro-3-deoxy-D-galactonate 6-phosphate ⇌ pyruvate + D-glyceraldehyde 3-phosphate in the cytosol. 2-Dehydro-3-deoxy-D-galactonate-6-phosphate, encoded by c4777.

phosphatidate metabolism, as a signaling molecule
- ATP + a 1,2-diacyl-sn-glycerol → a 1,2-diacyl-sn-glycerol 3-phosphate + ADP + H+ in the cytosol. Diacylglycerol kinase, encoded by (c2614) or (c5013).

1,4-dichlorobenzene degradation
- 2-chloro-trans-dienelactone + H2O → 2-chloromaleylacetate + H+ in the cytosol. Putative carboxymethylenebutenolidase, encoded by (c4771) or (c3736).

sophorosyloxydocosanoate deacetylation
- H2O + 13-sophorosyloxydocosanoate 6',6''-diacetate → 13-[O(2')-β-D-glucopyranosyl-β-D-glucopyranosyloxy]docosanoate O(6'')-acetate + acetate + H+ in the cytosol. 13-sophorosyloxydocosanoate 6',6''-diacetate-esterase, encoded by c0596.
- H2O + 13-[O(2')-β-D-glucopyranosyl-β-D-glucopyranosyloxy]docosanoate O(6'')-acetate → sophorosyloxydocosanoate + acetate + H+ in the cytosol. 13-[O(2')-β-D-glucopyranosyl-β-D-glucopyranosyloxy]docosanoate O(6'')-acetate-esterase, encoded by c0596.

NADH to dimethyl sulfoxide electron transfer
- dimethyl sulfoxide [extracellular] + a menaquinol [cytosol] → a menaquinone [cytosol] + H2O [extracellular] + dimethyl sulfide [extracellular]. Probable anaerobic dimethyl sulfoxide reductase, encoded by (c1033) or (c1032) or (c1031) or (c1979) or (c1981) or (c1978) or (c1977) or (c1977 and c1031 and c1978).

siroheme biosynthesis
- precorrin-2 + NAD+ → sirohydrochlorin + 2 H+ + NADH in the cytosol. Siroheme synthase, encoded by c4144.
- Fe2+ + sirohydrochlorin → siroheme + 2 H+ in the cytosol. Siroheme synthase, encoded by c4144.

L-alanine degradation II (to D-lactate)
- NAD+ + (R)-lactate ⇌ NADH + pyruvate + H+ in the cytosol. D-lactate dehydrogenase, encoded by (c2664) or (c1827).
- NAD+ + L-glutamate + H2O ⇌ H+ + ammonium + NADH + 2-oxoglutarate in the cytosol. Putative glutamate dehydrogenase, encoded by c0018.

pyrimidine deoxyribonucleosides salvage
- ATP + 2'-deoxyuridine → dUMP + H+ + ADP in the cytosol. Thymidine kinase, encoded by c1703.
- thymidine + ATP → dTMP + H+ + ADP in the cytosol. Thymidine kinase, encoded by c1703.

ethanolamine utilization
- ethanolamine → ammonium + acetaldehyde in the cytosol. Ethanolamine ammonia-lyase, encoded by (c2975) or (c2974).

polyphosphate metabolism
- long chain polyphosphate + H2O → phosphate + long chain polyphosphate in the cytosol. Exopolyphosphatase, encoded by (c3020) or (c4699) or (c3062) or (c3311).
- ATP + long chain polyphosphate ⇌ long chain polyphosphate + ADP in the cytosol. Probable inorganic polyphosphate/ATP-NAD kinase, encoded by (c3137) or (c3019).